Glyoxylate and dicarboxylate metabolism in Acinetobacter junii NIPH 182
Subsystem of AGORA2 Acinetobacter junii NIPH 182, a genome-scale metabolic model of Acinetobacter junii NIPH 182, version 2.01. It holds 12 reactions and 19 genes.

1. formamidase, EC 3.5.1.49
   Formamide + H2O → Formate + Ammonium  (cytosol)

2. Formate Dehydrogenase, EC 1.2.1.2
   Formate + NAD+ → CO2 + NADH  (cytosol)
   Genes: F949_RS07680 or F949_RS07685

3. Glycoaldehyde:CO2 ligase, EC 4.1.1.40
   CO2 + glycolaldehyde → H+ + 3-hydroxypyruvate  (cytosol)
   Genes: F949_RS07500 or F949_RS12090 or WP_004953496.1

4. hydroxypyruvate isomerase, EC 5.3.1.22
   3-hydroxypyruvate ⇌ 2-Hydroxy-3-oxopropanoate  (cytosol)
   Genes: F949_RS12190

5. tartronate semialdehyde reductase irreversible
   2-Hydroxy-3-oxopropanoate + H+ + NADH → D-glycerate + NAD+  (cytosol)
   Genes: F949_RS12195 or F949_RS12195

6. tartronate semialdehyde reductase, NADP, EC 1.1.1.60
   2-Hydroxy-3-oxopropanoate + H+ + NADPH ⇌ D-glycerate + NADP+  (cytosol)
   Genes: F949_RS12195 or F949_RS12195

7. glu-L[c]:ferredoxin oxidoreductase (transaminating), EC 1.4.7.1
   Oxidized ferredoxin + 2 L-glutamate ⇌ 2-Oxoglutarate + Reduced ferredoxin + L-glutamine  (cytosol)
   Genes: 1217665.3.1988_5.peg

8. Glyoxylate synthase, reversible, EC 2.3.3.9
   CoA + H+ + L-malate ⇌ Acetyl-CoA + glyoxylate + H2O  (cytosol)
   Genes: 1217665.3.1740_45.peg

9. Glyoxylate Oxidase
   glyoxylate + H2O + NAD+ → 2 H+ + NADH + oxalate(2-)  (cytosol)
   Genes: F949_RS07695 or F949_RS06995 or F949_RS09355 or F949_RS01765 or F949_RS07700 or WP_004911212.1

10. Glycolate dehydrogenase (NAD), EC 1.1.1.26
   glyoxylate + H+ + NADH → glycolate + NAD+  (cytosol)
   Genes: (F949_RS06835 and F949_RS06835) or F949_RS06835

11. Glycolate Dehydrogenase (NADP), EC 1.1.1.79
   glyoxylate + H+ + NADPH → glycolate + NADP+  (cytosol)
   Genes: F949_RS06835 and F949_RS06835

12. Phosphoglycolate Phosphatase, EC 3.1.3.18
   2-phosphonatoglycolate(3-) + H2O → glycolate + phosphate  (cytosol)
   Genes: F949_RS05325 or F949_RS14660 or WP_004956903.1